Cardiolipin Biosynthesis CL(i-13:0/a-21:0/i-20:0/a-13:0)[rac] (SMP0425138)

Organism: Mus musculus
Category: Metabolite Pathway / Metabolic

Description
Cardiolipin (CL) is an important component of the inner mitochondrial membrane where it constitutes about 20% of the total lipid composition. It is essential for the optimal function of numerous enzymes that are involved in mitochondrial energy metabolism (Wikipedia). Cardiolipin biosynthesis occurs mainly in the mitochondria, but there also exists an alternative synthesis route for CDP-diacylglycerol that takes place in the endoplasmic reticulum. This second route may supplement this pathway. All membrane-localized enzymes are coloured dark green in the image. First, dihydroxyacetone phosphate (or glycerone phosphate) from glycolysis is used by the cytosolic enzyme glycerol-3-phosphate dehydrogenase [NAD(+)] to synthesize sn-glycerol 3-phosphate. Second, the mitochondrial outer membrane enzyme glycerol-3-phosphate acyltransferase esterifies an acyl-group to the sn-1 position of sn-glycerol 3-phosphate to form 1-acyl-sn-glycerol 3-phosphate (lysophosphatidic acid or LPA). Third, the enzyme 1-acyl-sn-glycerol-3-phosphate acyltransferase converts LPA into phosphatidic acid (PA or 1,2-diacyl-sn-glycerol 3-phosphate) by esterifying an acyl-group to the sn-2 position of the glycerol backbone. PA is then transferred to the inner mitochondrial membrane to continue cardiolipin synthesis. Fourth, magnesium-dependent phosphatidate cytidylyltransferase catalyzes the conversion of PA into CDP-diacylglycerol. Fifth, CDP-diacylglycerol--glycerol-3-phosphate 3-phosphatidyltransferase synthesizes phosphatidylglycerophosphate (PGP). Sixth, phosphatidylglycerophosphatase and protein-tyrosine phosphatase dephosphorylates PGP to form phosphatidylglycerol (PG). Last, cardiolipin synthase catalyzes the synthesis of cardiolipin by transferring a phosphatidyl group from a second CDP-diacylglycerol to PG. It requires a divalent metal cation cofactor.

References
PMID 3027100, PMID 3755721, PMID 3015943, PMID 1721057, PMID 16682971, PMID 16141072